Cardiolipin Biosynthesis CL(14:1(11Z)/15:0/15:1(11Z)/24:1(11Z)) (SMP0008861, PW009719)

Organism: Saccharomyces cerevisiae
Category: Metabolite Pathway / Metabolic

Summary:
The biosynthesis of cardiolipin (CL) begins in the endoplasmic reticulum. Glycerone phosphate interacts with an NADPH resulting in the release of NADP and glycerol 3-phosphate. Glycerol 3-phosphate reacts with glycerol-3-phosphate O-acyltransferase resulting in the release of 1-acyl-sn-glycerol 3-phosphate (lysophosphatidic acid or LysoPA). The resulting compound reacts with an acyl-CoA via lysophosphatidate acyltransferase, resulting in the release of a phosphatidic acid (PA or 1,2-diacyl-sn-glycerol 3-phosphate). Phosphatidic acid is transported to the mitochondrial outer membrane. Once in, it gets transported into the mitochondrial inner membrane. The phosphatidic acid reacts with cytidine triphosphate through a phosphatidate cytidyltransferase resulting in the release of a CDP-diacylglycerol (CDP-DG). The resulting compound reacts with a glycerol 3-phosphate through a CDP-diacylglycerol-glycerol-3-phosphate 3-phosphatidyltransferase resulting in the release of cytidine monophosphate and phosphatidylglycerophosphate (PGP). PGP reacts with phosphatidylglycerophosphatase GEP4 resulting in the release of phosphatidylglycerol (PG). PG reacts with a CDP-DG through a cardiolipin synthase resulting in the release of CL and cytidine monophosphate. Cardiolipin remodelling begins with the removal of an acyl chain to form 1-monolysocardiolipin (1-MLCL) via the lipase Cld1p. This is followed by the enzyme Taz1p transferring an acyl chain from a phospholipid (e.g. phosphatidylcholine) to reform cardiolipin.

Reactions and transport:
1. Hydrogen Ion + Glycerone phosphate + NADPH => NADP + Glycerol 3-phosphate
2. (2E)-Hexadecenoyl-CoA + Glycerol 3-phosphate => Coenzyme A + 1-palmitoylglycerol 3-phosphate; catalyst: Glycerol-3-phosphate O-acyltransferase (GPT2, SCT1)
3. Palmityl-CoA + 1-palmitoylglycerol 3-phosphate => Coenzyme A + PA(14:1(11Z)/15:0); catalyst: oleoyl-CoA: lysophosphatidate acyltransferase (LOA1, ALE1, TGL4, SLC1, TGL5)
4. Transport: PA(14:1(11Z)/15:0) [Mitochondrial Outer Membrane] => PA(14:1(11Z)/15:0) [Inner Membrane]; transporter: Ups1/Mdm35p heterodimer (UPS1, MDM35)
5. Transport: PA(14:1(11Z)/15:0) [Endoplasmic Reticulum] => PA(14:1(11Z)/15:0) [Mitochondrial Outer Membrane]; transporter: ERMES COMPLEX (MMM1, MDM12, MDM10, MDM34)
6. Cytidine triphosphate + Hydrogen Ion + PA(14:1(11Z)/15:0) => CDP-DG(14:1(11Z)/15:0) + Pyrophosphate; catalyst: Phosphatidate cytidylyltransferase (CDS1, TAM41); EC 2.7.7.41
7. CDP-DG(14:1(11Z)/15:0) + Glycerol 3-phosphate => Cytidine monophosphate + PGP(16:0/16:0) + Hydrogen Ion; catalyst: CDP-diacylglycerol--glycerol-3-phosphate 3-phosphatidyltransferase (PGS1); EC 2.7.8.5
8. Water + PGP(16:0/16:0) => PG(16:0/16:0) + Phosphate; catalyst: Phosphatidylglycerophosphatase GEP4, mitochondrial (GEP4); EC 3.1.3.27
9. PG(16:0/16:0) + CDP-DG(15:1(11Z)/24:1(11Z)) => Cytidine monophosphate + CL(14:1(11Z)/15:0/15:1(11Z)/24:1(11Z)) + Hydrogen Ion; catalyst: Cardiolipin synthase (CMP-forming) (CRD1); EC 2.7.8.41
10. CL(14:1(11Z)/15:0/15:1(11Z)/24:1(11Z)) => CL(14:1(11Z)/15:0/15:1(11Z)/24:1(11Z)) (the change is not specified)
11. CL(14:1(11Z)/15:0/15:1(11Z)/24:1(11Z)) => 1-MLCL(0:0/16:0/16:0/16:0); catalyst: lipase Cldp1 (CENPK1137D_3078)
12. 1-MLCL(0:0/16:0/16:0/16:0) => 2-MLCL(16:0/16:0/16:0/0:0)
13. 2-MLCL(16:0/16:0/16:0/0:0) => 2-MLCL(16:0/16:0/16:0/0:0) (the change is not specified)
14. 2-MLCL(16:0/16:0/16:0/0:0) => CL(14:1(11Z)/15:0/15:1(11Z)/24:1(11Z)); catalyst: transacylase Taz1p (CENPK1137D_1833)

Proteins:
Glycerol-3-phosphate O-acyltransferase 2 (GPT2, P36148); Glycerol-3-phosphate O-acyltransferase 1 (SCT1, P32784); acyl-CoA:lyso-phospholipid acyltransferase (ALE1, Q08548); Probable 1-acyl-sn-glycerol-3-phosphate acyltransferase (SLC1, P33333); Lipase 4 (TGL4, P36165); Lysophosphatidic acid:oleoyl-CoA acyltransferase 1 (LOA1, Q06508); Lipase 5 (TGL5, Q12043); CDP-diacylglycerol--glycerol-3-phosphate 3-phosphatidyltransferase (PGS1, P25578); Phosphatidate cytidylyltransferase, mitochondrial (TAM41, P53230); Phosphatidylglycerophosphatase GEP4, mitochondrial (GEP4, P38812); Protein UPS1, mitochondrial (UPS1, Q05776); Mitochondrial distribution and morphology protein 34 (MDM34, P53083); Phosphatidate cytidylyltransferase (CDS1, P38221); Mitochondrial distribution and morphology protein 35 (MDM35, O60200); Maintenance of mitochondrial morphology protein 1 (MMM1, P41800); Mitochondrial distribution and morphology protein 10 (MDM10, P18409); Mitochondrial distribution and morphology protein 12 (MDM12, Q92328); Cardiolipin synthase (CMP-forming) (CRD1, Q07560); lipase Cldp1 (CENPK1137D_3078, N1P9W4); transacylase Taz1p (CENPK1137D_1833, N1NWI7)

Metabolites:
(2E)-Hexadecenoyl-CoA; 1-MLCL(0:0/16:0/16:0/16:0); 1-palmitoylglycerol 3-phosphate; 2-MLCL(16:0/16:0/16:0/0:0); CDP-DG(14:1(11Z)/15:0); CDP-DG(15:1(11Z)/24:1(11Z)); CL(14:1(11Z)/15:0/15:1(11Z)/24:1(11Z)); Coenzyme A; Cytidine monophosphate; Cytidine triphosphate; Glycerol 3-phosphate; Glycerone phosphate; Hydrogen Ion; NADP; NADPH; PA(14:1(11Z)/15:0); PG(16:0/16:0); PGP(16:0/16:0); Palmityl-CoA; Phosphate; Pyrophosphate; Water

References:
PMID 8196651, PMID 7961476, PMID 15210723, PMID 7476212, PMID 8789261, PMID 9169874, PMID 11544256, PMID 8196765, PMID 24374639, PMID 7608137, PMID 1332308, PMID 8972579, PMID 8203164